GCA_042849935.1 (dienerlab/2026_strain_course): 8-amino-7-oxononanoate biosynthesis IV
Organism: an organism or community that the file does not name
59 reactions and 7 genes.

reaction | equation | compartment | EC | gene rule | PMID
rxn02297_c0: 6-Carboxyhexanoyl-CoA:L-alanine C-carboxyhexanoyltransferase (decarboxylating) | H+ + L-Alanine + Pimeloyl-CoA → CO2 + CoA + 8-Amino-7-oxononanoate | cytosol | 2.3.1.47 | BAABZL010000001_1_2231 | -
rxn05324_c0: Dodecanoyl-[acyl-carrier protein]:malonyl-CoA C-acyltransferase(decarboxylating, oxoacyl- and enoyl-reducing) | H+ + NADH + (2E)-Dodecenoyl-[acp] → NAD + Dodecanoyl-ACP | cytosol | 1.3.1.9 | BAABZL010000001_1_3649 or BAABZL010000001_1_4392 or BAABZL010000001_1_556 or BAABZL010000001_1_82 | -
rxn05329_c0: (3R)-3-Hydroxybutanoyl-[acyl-carrier-protein] hydro-lyase | (R)-3-Hydroxybutanoyl-[acyl-carrier protein] → H2O + But-2-enoyl-[acyl-carrier protein] | cytosol | 4.2.1.59 | BAABZL010000001_1_87 | -
rxn05322_c0: Butyryl-[acyl-carrier protein]:malonyl-CoA C-acyltransferase(decarboxylating, oxoacyl- and enoyl-reducing) | H+ + NADH + But-2-enoyl-[acyl-carrier protein] → NAD + Butyryl-ACP | cytosol | 1.3.1.9 | BAABZL010000001_1_3649 or BAABZL010000001_1_4392 or BAABZL010000001_1_556 or BAABZL010000001_1_82 | -
rxn07981_c0: 3-hydroxyacyl-[acyl-carrier-protein] dehydratase (n-C4:0) | (R)-3-Hydroxyacyl-[acyl-carrier protein] ⇌ H2O + But-2-enoyl-[acyl-carrier protein] | cytosol | 4.2.1.59 | BAABZL010000001_1_87 | -
rxn05330_c0: (3R)-3-Hydroxybutanoyl-[acyl-carrier-protein] hydro-lyase | D-3-Hydroxyhexanoyl-[acp] ⇌ H2O + (2E)-Hexenoyl-[acp] | cytosol | 2.3.1.85, 2.3.1.86 | BAABZL010000001_1_3649 or BAABZL010000001_1_4392 or BAABZL010000001_1_556 or BAABZL010000001_1_84 or BAABZL010000001_1_87 | -
rxn05326_c0: Hexanoyl-[acyl-carrier protein]:malonyl-CoA C-acyltransferase(decarboxylating, oxoacyl- and enoyl-reducing) | H+ + NADH + (2E)-Hexenoyl-[acp] → NAD + Hexanoyl-ACP | cytosol | 1.3.1.9 | BAABZL010000001_1_3649 or BAABZL010000001_1_4392 or BAABZL010000001_1_556 or BAABZL010000001_1_82 | -
rxn05332_c0: (3R)-3-Hydroxypalmitoyl-[acyl-carrier-protein] hydro-lyase | R-3-hydroxypalmitoyl-acyl-carrierprotein- ⇌ H2O + (2E)-Hexadecenoyl-[acp] | cytosol | 2.3.1.85, 2.3.1.86 | BAABZL010000001_1_3649 or BAABZL010000001_1_4392 or BAABZL010000001_1_556 or BAABZL010000001_1_84 or BAABZL010000001_1_87 | -
rxn05328_c0: Hexadecanoyl-[acyl-carrier protein]:malonyl-CoA C-acyltransferase(decarboxylating, oxoacyl- and enoyl-reducing) | H+ + NADH + (2E)-Hexadecenoyl-[acp] → NAD + hexadecanoyl-acp | cytosol | 1.3.1.9 | BAABZL010000001_1_3649 or BAABZL010000001_1_4392 or BAABZL010000001_1_556 or BAABZL010000001_1_82 | -
rxn08392_c0: trans hexadecenoyl-[acp] reductase | H+ + NADH + (2E)-Hexadecenoyl-[acp] → NAD + Palmitoyl-ACP | cytosol | 1.3.1.9 | BAABZL010000001_1_82 | -
rxn05334_c0: (3R)-3-Hydroxybutanoyl-[acyl-carrier-protein] hydro-lyase | (R)-3-Hydroxyoctanoyl-[acyl-carrier protein] → H2O + (2E)-Octenoyl-[acp] | cytosol | 2.3.1.85, 2.3.1.86 | BAABZL010000001_1_3649 or BAABZL010000001_1_4392 or BAABZL010000001_1_556 or BAABZL010000001_1_84 or BAABZL010000001_1_87 | -
rxn05325_c0: Octanoyl-[acyl-carrier protein]:malonyl-CoA C-acyltransferase(decarboxylating, oxoacyl- and enoyl-reducing) | H+ + NADH + (2E)-Octenoyl-[acp] → NAD + Octanoyl-ACP | cytosol | 1.3.1.9 | BAABZL010000001_1_3649 or BAABZL010000001_1_4392 or BAABZL010000001_1_556 or BAABZL010000001_1_82 | -
rxn05335_c0: (3R)-3-Hydroxypalmitoyl-[acyl-carrier-protein] hydro-lyase | HMA ⇌ H2O + (2E)-Tetradecenoyl-[acp] | cytosol | 2.3.1.85, 2.3.1.86 | BAABZL010000001_1_3649 or BAABZL010000001_1_4392 or BAABZL010000001_1_556 or BAABZL010000001_1_84 or BAABZL010000001_1_87 | -
rxn05323_c0: Tetradecanoyl-[acyl-carrier protein]:malonyl-CoA C-acyltransferase(decarboxylating, oxoacyl- and enoyl-reducing) | H+ + NADH + (2E)-Tetradecenoyl-[acp] → NAD + Myristoyl-ACP | cytosol | 1.3.1.9 | BAABZL010000001_1_3649 or BAABZL010000001_1_4392 or BAABZL010000001_1_556 or BAABZL010000001_1_82 | -
rxn05336_c0: (3R)-3-Hydroxypalmitoyl-[acyl-carrier-protein]:NADP+ oxidoreductase | NADP + R-3-hydroxypalmitoyl-acyl-carrierprotein- ⇌ H+ + NADPH + 3-oxohexadecanoyl-acp | cytosol | 2.3.1.85, 2.3.1.86 | BAABZL010000001_1_3649 or BAABZL010000001_1_4392 or BAABZL010000001_1_556 or BAABZL010000001_1_84 | -
rxn05337_c0: (3R)-3-Hydroxyhexanoyl-[acyl-carrier-protein]:NADP+ oxidoreductase | NADP + D-3-Hydroxyhexanoyl-[acp] ⇌ H+ + NADPH + 3-Oxohexanoyl-[acp] | cytosol | 2.3.1.85, 2.3.1.86 | BAABZL010000001_1_3649 or BAABZL010000001_1_4392 or BAABZL010000001_1_556 or BAABZL010000001_1_84 | -
rxn05338_c0: (3R)-3-Hydroxydecanoyl-[acyl-carrier-protein]:NADP+ oxidoreductase | H+ + NADPH + 3-oxodecanoyl-acp → NADP + (R)-3-Hydroxydecanoyl-[acyl-carrier protein] | cytosol | 2.3.1.85, 2.3.1.86 | BAABZL010000001_1_3649 or BAABZL010000001_1_4392 or BAABZL010000001_1_556 or BAABZL010000001_1_84 | -
rxn05333_c0: (3R)-3-Hydroxybutanoyl-[acyl-carrier-protein] hydro-lyase | (R)-3-Hydroxydecanoyl-[acyl-carrier protein] ⇌ H2O + (2E)-Decenoyl-[acp] | cytosol | 2.3.1.85, 2.3.1.86 | BAABZL010000001_1_3649 or BAABZL010000001_1_4392 or BAABZL010000001_1_556 or BAABZL010000001_1_84 or BAABZL010000001_1_87 | -
rxn05327_c0: Decanoyl-[acyl-carrier protein]:malonyl-CoA C-acyltransferase(decarboxylating, oxoacyl- and enoyl-reducing) | H+ + NADH + (2E)-Decenoyl-[acp] → NAD + Decanoyl-ACP | cytosol | 1.3.1.9 | BAABZL010000001_1_3649 or BAABZL010000001_1_4392 or BAABZL010000001_1_556 or BAABZL010000001_1_82 | -
rxn05339_c0: (3R)-3-Hydroxybutanoyl-[acyl-carrier protein]:NADP+ oxidoreductase | NADP + (R)-3-Hydroxybutanoyl-[acyl-carrier protein] ⇌ H+ + NADPH + Acetoacetyl-ACP | cytosol | 2.3.1.85, 2.3.1.86 | BAABZL010000001_1_3649 or BAABZL010000001_1_4392 or BAABZL010000001_1_556 or BAABZL010000001_1_84 | -
rxn05340_c0: (3R)-3-Hydroxydodecanoyl-[acyl-carrier-protein]:NADP+ oxidoreductase | NADP + D-3-Hydroxydodecanoyl-[acp] ⇌ H+ + NADPH + 3-oxododecanoyl-acp | cytosol | 2.3.1.85, 2.3.1.86 | BAABZL010000001_1_3649 or BAABZL010000001_1_4392 or BAABZL010000001_1_556 or BAABZL010000001_1_84 | -
rxn05341_c0: (3R)-3-Hydroxyoctanoyl-[acyl-carrier-protein]:NADP+ oxidoreductase | NADP + (R)-3-Hydroxyoctanoyl-[acyl-carrier protein] ⇌ H+ + NADPH + 3-oxooctanoyl-acp | cytosol | 2.3.1.85, 2.3.1.86 | BAABZL010000001_1_3649 or BAABZL010000001_1_4392 or BAABZL010000001_1_556 or BAABZL010000001_1_84 | -
rxn05342_c0: (3R)-3-Hydroxytetradecanoyl-[acyl-carrier-protein]:NADP+ oxidoreductase | NADP + HMA ⇌ H+ + NADPH + 3-oxotetradecanoyl-acp | cytosol | 2.3.1.85, 2.3.1.86 | BAABZL010000001_1_3649 or BAABZL010000001_1_4392 or BAABZL010000001_1_556 or BAABZL010000001_1_84 | -
rxn05360_c0: 4-methyl-3-oxo-hexanoyl-ACP:NADP+ oxidoreductase | H+ + NADPH + 4-methyl-3-oxo-hexanoyl-ACP ⇌ NADP + 4-methyl-3-hydroxy-hexanoyl-ACP | cytosol | 1.1.1.100 | BAABZL010000001_1_84 | -
rxn05364_c0: 6-methyl-3-oxo-octanoyl-ACP:NADP+ oxidoreductase | H+ + NADPH + 6-methyl-3-oxo-octanoyl-ACP ⇌ NADP + 6-methyl-3-hydroxy-octanoyl-ACP | cytosol | 1.1.1.100 | BAABZL010000001_1_84 | -
rxn05368_c0: 8-methyl-3-oxo-decanoyl-ACP:NADP+ oxidoreductase | H+ + NADPH + 8-methyl-3-oxo-decanoyl-ACP ⇌ NADP + 8-methyl-3-hydroxy-decanoyl-ACP | cytosol | 1.1.1.100 | BAABZL010000001_1_84 | -
rxn05372_c0: 10-methyl-3-oxo-dodecanoyl-ACP:NADP+ oxidoreductase | H+ + NADPH + 10-methyl-3-oxo-dodecanoyl-ACP ⇌ NADP + 10-methyl-3-hydroxy-dodecanoyl-ACP | cytosol | 1.1.1.100 | BAABZL010000001_1_84 | -
rxn05376_c0: 12-methyl-3-oxo-tetra-decanoyl-ACP:NADP+ oxidoreductase | H+ + NADPH + 12-methyl-3-oxo-tetra-decanoyl-ACP ⇌ NADP + 12-methyl-3-hydroxy-tetra-decanoyl-ACP | cytosol | 1.1.1.100 | BAABZL010000001_1_84 | -
rxn05380_c0: 14-methyl-3-oxo-hexa-decanoyl-ACP:NADP+ oxidoreductase | H+ + NADPH + 14-methyl-3-oxo-hexa-decanoyl-ACP ⇌ NADP + 14-methyl-3-hydroxy-hexa-decanoyl-ACP | cytosol | 1.1.1.100 | BAABZL010000001_1_84 | -
rxn05385_c0: 5-methyl-3-oxo-hexanoyl-ACP:NADP+ oxidoreductase | H+ + NADPH + 5-methyl-3-oxo-hexanoyl-ACP ⇌ NADP + 5-methyl-3-hydroxy-hexanoyl-ACP | cytosol | 1.1.1.100 | BAABZL010000001_1_84 | -
rxn05389_c0: 7-methyl-3-oxo-octanoyl-ACP:NADP+ oxidoreductase | H+ + NADPH + 7-methyl-3-oxo-octanoyl-ACP ⇌ NADP + 7-methyl-3-hydroxy-octanoyl-ACP | cytosol | 1.1.1.100 | BAABZL010000001_1_84 | -
rxn05393_c0: 9-methyl-3-oxo-decanoyl-ACP:NADP+ oxidoreductase | H+ + NADPH + 9-methyl-3-oxo-decanoyl-ACP ⇌ NADP + 9-methyl-3-hydroxy-decanoyl-ACP | cytosol | 1.1.1.100 | BAABZL010000001_1_84 | -
rxn05397_c0: 11-methyl-3-oxo-dodecanoyl-ACP:NADP+ oxidoreductase | H+ + NADPH + 11-methyl-3-oxo-dodecanoyl-ACP ⇌ NADP + 11-methyl-3-hydroxy-dodecanoyl-ACP | cytosol | 1.1.1.100 | BAABZL010000001_1_84 | -
rxn05401_c0: 13-methyl-3-oxo-tetra-decanoyl-ACP:NADP+ oxidoreductase | H+ + NADPH + 13-methyl-3-oxo-tetra-decanoyl-ACP ⇌ NADP + 13-methyl-3-hydroxy-tetra-decanoyl-ACP | cytosol | 1.1.1.100 | BAABZL010000001_1_84 | -
rxn05405_c0: 15-methyl-3-oxo-hexa-decanoyl-ACP:NADP+ oxidoreductase | H+ + NADPH + 15-methyl-3-oxo-hexa-decanoyl-ACP ⇌ NADP + 15-methyl-3-hydroxy-hexa-decanoyl-ACP | cytosol | 1.1.1.100 | BAABZL010000001_1_84 | -
rxn05410_c0: 4-methyl-3-oxo-pentanoyl-ACP:NADP+ oxidoreductase | H+ + NADPH + 4-methyl-3-oxo-pentanoyl-ACP ⇌ NADP + 4-methyl-3-hydroxy-pentanoyl-ACP | cytosol | 1.1.1.100 | BAABZL010000001_1_84 | -
rxn05414_c0: 6-methyl-3-oxo-heptanoyl-ACP:NADP+ oxidoreductase | H+ + NADPH + 6-methyl-3-oxo-heptanoyl-ACP ⇌ NADP + 6-methyl-3-hydroxy-heptanoyl-ACP | cytosol | 1.1.1.100 | BAABZL010000001_1_84 | -
rxn05418_c0: 8-methyl-3-oxo-nonanoyl-ACP:NADP+ oxidoreductase | H+ + NADPH + 8-methyl-3-oxo-nonanoyl-ACP ⇌ NADP + 8-methyl-3-hydroxy-nonanoyl-ACP | cytosol | 1.1.1.100 | BAABZL010000001_1_84 | -
rxn05422_c0: 10-methyl-3-oxo-undecanoyl-ACP:NADP+ oxidoreductase | H+ + NADPH + 10-methyl-3-oxo-undecanoyl-ACP ⇌ NADP + 10-methyl-3-hydroxy-undecanoyl-ACP | cytosol | 1.1.1.100 | BAABZL010000001_1_84 | -
rxn05426_c0: 12-methyl-3-oxo-tridecanoyl-ACP:NADP+ oxidoreductase | H+ + NADPH + 12-methyl-3-oxo-tridecanoyl-ACP ⇌ NADP + 12-methyl-3-hydroxy-tridecanoyl-ACP | cytosol | 1.1.1.100 | BAABZL010000001_1_84 | -
rxn05430_c0: 14-methyl-3-oxo-pentadecanoyl-ACP:NADP+ oxidoreductase | H+ + NADPH + 14-methyl-3-oxo-pentadecanoyl-ACP ⇌ NADP + 14-methyl-3-hydroxy-pentadecanoyl-ACP | cytosol | 1.1.1.100 | BAABZL010000001_1_84 | -
rxn05461_c0: 3-Hydroxyoctodecanoyl-ACP:NADP+ oxidoreductase | H+ + NADPH + 3-Oxooctodecanoyl-ACP ⇌ NADP + 3-Hydroxyoctodecanoyl-ACP | cytosol | 1.1.1.100 | BAABZL010000001_1_84 | -
rxn05994_c0: acyl-[acyl-carrier-protein]:NAD+ oxidoreductase | H+ + NADH + trans-2,3-Dehydroacyl-[acyl-carrier protein] → NAD + Acyl-[acyl-carrier protein] | cytosol | 1.3.1.9 | BAABZL010000001_1_82 | -
rxn06698_c0: (3R)-3-Hydroxypalmitoyl-[acyl-carrier protein] hydro-lyase | R-3-hydroxypalmitoyl-acyl-carrierprotein- ⇌ H2O + 2-Hexadecenoyl-[acyl-carrier protein] | cytosol | 4.2.1.59 | BAABZL010000001_1_87 | -
rxn07579_c0: rxn07579 | H+ + NADH + (2E)-Octadecenoyl-[acp] → NAD + Stearoyl-[acyl-carrier protein] | cytosol | 1.3.1.9 | BAABZL010000001_1_82 | -
rxn07987_c0: 3-oxoacyl-[acyl-carrier-protein] reductase (n-C12:1) | H+ + NADPH + 3-oxo-cis-dodec-5-enoyl-[acyl-carrier protein] ⇌ NADP + (R)-3-hydroxy-cis-dodec-5-enoyl-[acyl-carrier protein] | cytosol | 1.1.1.100 | BAABZL010000001_1_84 | -
rxn07976_c0: 3-hydroxyacyl-[acyl-carrier-protein] dehydratase (n-C12:1) | (R)-3-hydroxy-cis-dodec-5-enoyl-[acyl-carrier protein] → H2O + trans-3-cis-5-dodecenoyl-[acyl-carrier protein] | cytosol | 4.2.1.59 | BAABZL010000001_1_87 | -
rxn08386_c0: enoyl-[acyl-carrier-protein] reductase (NADH) (n-C12:1) | H+ + NADH + trans-3-cis-5-dodecenoyl-[acyl-carrier protein] ⇌ NAD + cis-dodec-5-enoyl-[acyl-carrier protein] | cytosol | 1.3.1.9 | BAABZL010000001_1_82 | -
rxn07989_c0: 3-oxoacyl-[acyl-carrier-protein] reductase (n-C14:1) | H+ + NADPH + 3-oxo-cis-myristol-7-eoyl-[acyl-carrier protein] ⇌ NADP + (R)-3-hydroxy-cis-myristol-7-eoyl-[acyl-carrier protein] | cytosol | 1.1.1.100 | BAABZL010000001_1_84 | -
rxn07977_c0: 3-hydroxyacyl-[acyl-carrier-protein] dehydratase (n-C14:1) | (R)-3-hydroxy-cis-myristol-7-eoyl-[acyl-carrier protein] → H2O + trans-3-cis-7-myristoleoyl-[acyl-carrier protein] | cytosol | 4.2.1.59 | BAABZL010000001_1_87 | -
rxn08390_c0: enoyl-[acyl-carrier-protein] reductase (NADH) (n-C14:1) | H+ + NADH + trans-3-cis-7-myristoleoyl-[acyl-carrier protein] ⇌ NAD + Tetradecenoyl-ACP | cytosol | 1.3.1.9 | BAABZL010000001_1_82 | -
rxn07991_c0: 3-oxoacyl-[acyl-carrier-protein] reductase (n-C16:1) | H+ + NADPH + 3-oxo-cis-palm-9-eoyl-[acyl-carrier protein] ⇌ NADP + (R)-3-hydroxy-cis-palm-9-eoyl-[acyl-carrier protein] | cytosol | 1.1.1.100 | BAABZL010000001_1_84 | -
rxn07978_c0: 3-hydroxyacyl-[acyl-carrier-protein] dehydratase (n-C16:1) | (R)-3-hydroxy-cis-palm-9-eoyl-[acyl-carrier protein] → H2O + trans-3-cis-9-palmitoleoyl-[acyl-carrier protein] | cytosol | 4.2.1.59 | BAABZL010000001_1_87 | -
rxn08394_c0: enoyl-[acyl-carrier-protein] reductase (NADH) (n-C16:1) | H+ + NADH + trans-3-cis-9-palmitoleoyl-[acyl-carrier protein] ⇌ NAD + Hexadecenoyl-ACP | cytosol | 1.3.1.9 | BAABZL010000001_1_82 | -
rxn07992_c0: 3-oxoacyl-[acyl-carrier-protein] reductase (n-C18:0) | H+ + NADPH + 3-Oxooctadecanoyl-[acyl-carrier protein] ⇌ NADP + R-3-Hydroxyoctadecanoyl-acyl-carrierprotein- | cytosol | 1.1.1.100 | BAABZL010000001_1_84 | -
rxn07979_c0: 3-hydroxyacyl-[acyl-carrier-protein] dehydratase (n-C18:0) | R-3-Hydroxyoctadecanoyl-acyl-carrierprotein- → H2O + trans-octadec-2-enoyl-[acyl-carrier protein] | cytosol | 4.2.1.59 | BAABZL010000001_1_87 | -
rxn07993_c0: 3-oxoacyl-[acyl-carrier-protein] reductase (n-C18:1) | H+ + NADPH + 3-oxo-cis-vacc-11-enoyl-[acyl-carrier protein] ⇌ NADP + (R)-3-hydroxy-cis-vacc-11-enoyl-[acyl-carrier protein] | cytosol | 1.1.1.100 | BAABZL010000001_1_84 | -
rxn07980_c0: 3-hydroxyacyl-[acyl-carrier-protein] dehydratase (n-C18:1) | (R)-3-hydroxy-cis-vacc-11-enoyl-[acyl-carrier protein] → H2O + trans-3-cis-11-vacceoyl-[acyl-carrier protein] | cytosol | 4.2.1.59 | BAABZL010000001_1_87 | -
rxn08398_c0: enoyl-[acyl-carrier-protein] reductase (NADH) (n-C18:1) | H+ + NADH + trans-3-cis-11-vacceoyl-[acyl-carrier protein] ⇌ NAD + Octadecenoyl-ACP | cytosol | 1.3.1.9 | BAABZL010000001_1_82 | -

Genes: BAABZL010000001_1_2231, BAABZL010000001_1_3649, BAABZL010000001_1_4392, BAABZL010000001_1_556, BAABZL010000001_1_82, BAABZL010000001_1_87, BAABZL010000001_1_84